blankName (saracardoso/Metabolic_Models): Oxidative phosphorylation
Organism: Homo sapiens
10 reactions and 100 genes.

1. MAR03975, EC 3.6.1.1
   H2O + PPi => H+ + 2 Pi  (endoplasmic reticulum)
   Genes: LHPP or PPA2 or PRUNE1 or PPA1
   Evidence: PMID 10542310, 16300924 Closed in the default model.

2. MAR03977, EC 3.6.1.1
   H2O + PPi => H+ + 2 Pi  (cytosol)
   Genes: LHPP or PPA2 or PRUNE1 or PPA1
   Evidence: PMID 10542310, 16300924

3. MAR03979, EC 3.6.1.1
   H2O + PPi => H+ + 2 Pi  (peroxisome)
   Genes: LHPP or PPA2 or PRUNE1 or PPA1
   Evidence: PMID 10542310, 16300924 Closed in the default model.

4. MAR06911, EC 1.5.5.1
   FADH2 + ubiquinone <=> FAD + ubiquinol  (mitochondria)
   Genes: ETFB or ETFA or SDHC or ETFDH

5. MAR06912, EC 3.6.1.1
   H2O + PPi => H+ + 2 Pi  (mitochondria)
   Genes: LHPP or PPA2 or PRUNE1 or PPA1
   Evidence: PMID 10542310, 16300924

6. MAR06916, EC 3.6.1.3, 3.6.1.5, 3.6.3.1, 3.6.3.10, 3.6.3.14, 3.6.3.8, 3.6.3.9, 3.6.4.3, 3.6.4.4, 3.6.4.6, 3.6.4.12, 3.6.4.13
   ADP [mitochondria] + Pi [mitochondria] + 3 H+ [inner mitochondria] => ATP [mitochondria] + 2 H+ [mitochondria] + H2O [mitochondria]
   Genes: ATP5F1D and ATP5F1B and ATP5PB and ATP5F1E and ATP5MC2 and ATP5F1A and ATP5MC3 and ATP5PF and ATP5MJ and ATP5MC1 and ATP5F1C and ATP5MG and ATP5PD and ATP5ME and ATP5MK and MT-ATP6 and MT-ATP8 and ATP5MF and ATP5PO
   Evidence: PMID 2687158

7. MAR06921, EC 1.6.5.3
   5 H+ [mitochondria] + NADH [mitochondria] + ubiquinone [mitochondria] => NAD+ [mitochondria] + ubiquinol [mitochondria] + 4 H+ [inner mitochondria]
   Genes: NDUFAB1 and NDUFS1 and NDUFB4 and NDUFB2 and NDUFB7 and NDUFC1 and NDUFS8 and NDUFS7 and NDUFB3 and NDUFA8 and NDUFA1 and NDUFA5 and NDUFA10 and NDUFA2 and NDUFB5 and NDUFA9 and NDUFB10 and NDUFS6 and NDUFB11 and NDUFB9 and NDUFC2 and NDUFS2 and NDUFV3 and NDUFS4 and NDUFB6 and NDUFB8 and NDUFV1 and NDUFS5 and NDUFA3 and NDUFA11 and NDUFV2 and NDUFB1 and NDUFA12 and NDUFA6 and NDUFA13 and COXFA4 and MT-ND6 and MT-ND2 and MT-ND5 and MT-ND3 and MT-ND4 and MT-ND1 and MT-ND4L and NDUFS3
   Evidence: PMID 8443209

8. MAR06914, EC 1.9.3.1
   4 ferrocytochrome C [mitochondria] + 8 H+ [mitochondria] + O2 [mitochondria] => 4 ferricytochrome C [mitochondria] + 2 H2O [mitochondria] + 4 H+ [inner mitochondria]
   Genes: COX6A1 and COX7A2 and COX6B1 and COX7C and COX4I2 and COX4I1 and COX7B and COX5B and COX6A2 and COX6B2 and COX7A1 and COX6C and COX7B2 and COX8A and COX5A and COX8C and MT-CO2 and MT-CO1 and MT-CO3
   Evidence: PMID 3030416

9. MAR06918, EC 1.10.2.2
   2 ferricytochrome C [mitochondria] + 2 H+ [mitochondria] + ubiquinol [mitochondria] => 2 ferrocytochrome C [mitochondria] + ubiquinone [mitochondria] + 4 H+ [inner mitochondria]
   Genes: UQCRC1 and UQCR11 and UQCRC2 and UQCRB and UQCRQ and UQCRFS1 and UQCRH and CYC1 and UQCR10 and MT-CYB
   Evidence: PMID 459885

10. CYOOm3i
   4 ferrocytochrome C [mitochondria] + 7.92 H+ [mitochondria] + O2 [mitochondria] => 4 ferricytochrome C [mitochondria] + 1.96 H2O [mitochondria] + 0.02 O2- [mitochondria] + 4 H+ [inner mitochondria]
   Genes: COX6A1 and COX7A2 and COX6B1 and COX7C and COX4I2 and COX4I1 and COX7B and COX5B and COX6A2 and COX6B2 and COX7A1 and COX6C and COX7B2 and COX8A and COX5A and COX8C and MT-CO2 and MT-CO1 and MT-CO3

Genes: LHPP, PPA2, PRUNE1, PPA1, ETFB, ETFA, SDHC, ETFDH, COX6A1, COX7A2, COX6B1, COX7C, COX4I2, COX4I1, COX7B, COX5B, COX6A2, COX6B2, COX7A1, COX6C, COX7B2, COX8A, COX5A, COX8C, MT-CO2, MT-CO1, MT-CO3, ATP5F1D, ATP5F1B, ATP5PB, ATP5F1E, ATP5MC2, ATP5F1A, ATP5MC3, ATP5PF, ATP5MJ, ATP5MC1, ATP5F1C, ATP5MG, ATP5PD, ATP5ME, ATP5MK, MT-ATP6, MT-ATP8, ATP5MF, ATP5PO, UQCRC1, UQCR11, UQCRC2, UQCRB, UQCRQ, UQCRFS1, UQCRH, CYC1, UQCR10, MT-CYB, NDUFAB1, NDUFS1, NDUFB4, NDUFB2, NDUFB7, NDUFC1, NDUFS8, NDUFS7, NDUFB3, NDUFA8, NDUFA1, NDUFA5, NDUFA10, NDUFA2, NDUFB5, NDUFA9, NDUFB10, NDUFS6, NDUFB11, NDUFB9, NDUFC2, NDUFS2, NDUFV3, NDUFS4, NDUFB6, NDUFB8, NDUFV1, NDUFS5, NDUFA3, NDUFA11, NDUFV2, NDUFB1, NDUFA12, NDUFA6, NDUFA13, COXFA4, MT-ND6, MT-ND2, MT-ND5, MT-ND3, MT-ND4, MT-ND1, MT-ND4L, NDUFS3